AGORA2 Aeromonas hydrophila 259: Sulfur metabolism
Organism: Aeromonas hydrophila 259
11 reactions and 19 genes.

1. Adenosine phosphosulfate reductase (Menaquinol), EC 1.8.4.8
   Menaquinol 8 + Phosphoadenosine phosphosulfate -> 2 H+ + Menaquinone 8 + adenosine 3,5-bismonophosphate(4-) + Sulfite  (cytosol)
   Genes: 1268079.3.608_12.peg

2. sulfite reductase (NADPH2), EC 1.8.1.2
   5 H+ + 3 NADPH + Sulfite -> 3 H2O + Hydrogen sulfide + 3 NADP+  (cytosol)
   Genes: 1268079.3.606_15.peg or 1268079.3.607_14.peg

3. Thiosulfate thiol sulfurtransferase
   2 Reduced glutathione + thiosulfate(2-) <-> Oxidized glutathione + Hydrogen sulfide + Sulfite  (cytosol)
   Genes: WP_017781314.1 or F882_RS0105480

4. Thiosulfate Sulfurtransferase, EC 2.8.1.1
   hydrogen cyanide + thiosulfate(2-) <-> H+ + Sulfite + thiocyanate  (cytosol)
   Genes: F882_RS0107920

5. thiol-containing-reductant:hydroperoxide oxidoreductase
   2 Aryl thiol + Hydroperoxide <-> H2O + alcohol + Oxidized thiol-containing reductant (R-S-S-R)  (cytosol)
   Genes: WP_017779107.1 or WP_026141508.1 or WP_017785979.1 or WP_005299724.1 or WP_017765375.1

6. 2-mercaptoethanesulfonate,acetoacetate:NADP+ oxidoreductase
   Acetoacetate + Coenzyme M + NADP+ <-> CO2 + NADPH + 2-(2-Oxopropylthio)ethanesulfonate  (cytosol)
   Genes: WP_010634213.1

7. S-Methyl-3-phospho-1-thio-D-glycerate phosphohydrolase
   H2O + S-Methyl-3-phospho-1-thio-D-glycerate <-> H+ + S-Methyl-1-thio-D-glycerate + phosphate  (cytosol)
   Genes: F882_RS0111560

8. Sulfoacetaldehyde acetyltransferase, EC 2.3.3.15
   phosphate + Sulfoacetaldehyde -> Acetyl phosphate + H+ + Sulfite  (cytosol)
   Genes: F882_RS0114165

9. Sulfate adenyltransferase, EC 2.7.7.4
   ATP + GTP + H2O + sulfate -> 5-adenylyl sulfate(2-) + GDP + phosphate + Diphosphate  (cytosol)
   Genes: F882_RS0119415 and (WP_017785882.1 or F882_RS0119420)

10. AMP,sulfite:thioredoxin-disulfide oxidoreductase(adenosine-5-phosphosulfate-forming), EC 1.8.4.10
   H2O + Phosphoadenosine phosphosulfate + Reduced thioredoxin -> AMP + 2 H+ + phosphate + Sulfite + Oxidized thioredoxin  (cytosol)
   Genes: F882_RS0103115 and unknown gene

11. Thioredoxin reductase (EC 1.8.1.9)
   H+ + NADPH + Oxidized thioredoxin <-> NADP+ + Reduced thioredoxin  (cytosol)
   Genes: F882_RS0114815

Genes: 1268079.3.608_12.peg, WP_017779107.1, WP_026141508.1, WP_017785979.1, WP_005299724.1, WP_017765375.1, WP_010634213.1, F882_RS0111560, F882_RS0103115, F882_RS0114165, F882_RS0119415, WP_017785882.1, F882_RS0119420, 1268079.3.606_15.peg, 1268079.3.607_14.peg, F882_RS0107920, F882_RS0114815, WP_017781314.1, F882_RS0105480